AGORA2 Bifidobacterium dentium ATCC 27679: Purine catabolism
Organism: Bifidobacterium dentium ATCC 27679
6 reactions and 13 genes.

1. 5aizc decarboxylase (5AIZCDC), EC 4.1.1.21
   5-amino-1-(5-phospho-D-ribosyl)imidazole-4-carboxylate + H+ => 5-amino-1-(5-phospho-D-ribosyl)imidazole + CO2  (cytosol)
   Genes: (HMPREF0168_RS06100 and HMPREF0168_RS06105) or HMPREF0168_RS06100 or HMPREF0168_RS06105

2. 5-Hydroxyisourate amidohydrolase (5HISAH)
   5-Hydroxyisourate + H2O <=> 5-Hydroxy-2-oxo-4-ureido-2,5-dihydro-1H-imidazole-5-carboxylate + H+  (cytosol)
   Genes: WP_003841827.1 or HMPREF0168_RS03575

3. Adenosine Deaminase (ADA), EC 3.5.4.4
   Adenosine + H2O + H+ => Inosine + Ammonium  (cytosol)
   Genes: HMPREF0168_RS02410 or WP_003841535.1

4. adenosine hydrolase (ADNUC), EC 3.2.2.8
   Adenosine + H2O => Adenine + D-ribose  (cytosol)
   Genes: (HMPREF0168_RS01430 or HMPREF0168_RS10555) or (HMPREF0168_RS07055 or WP_003842620.1)

5. Guanine Deaminase (GUAD), EC 3.5.4.3
   Guanine + H2O + H+ => Ammonium + Xanthine  (cytosol)
   Genes: HMPREF0168_RS02410 or WP_003841535.1

6. xanthine phosphoribosyltransferase (XPPT), EC 2.4.2.22, 2.4.2.8
   5-Phospho-alpha-D-ribose 1-diphosphate + Xanthine => Diphosphate + Xanthosine 5-phosphate  (cytosol)
   Genes: HMPREF0168_RS06670 or (HMPREF0168_RS03960 or WP_003841922.1)